A KEGG organism pathway
Organism: Acinetobacter sp. ASP199 (Prokaryotes > Bacteria > other Gammaproteobacteria > Acinetobacter)
Derived from the reference map by orthology, which does not show that the pathway is active here.
Only part of this genome's gene assignments is listed here.

## Reactions
  Thiamin monophosphate => Thiamin diphosphate. ATP + Thiamin monophosphate <=> ADP + Thiamin diphosphate (R00617, EC 2.7.4.16). Catalysed by thiamine-monophosphate kinase: thiL (IHE35_14115).

The pathway described above: Thiamine metabolism - Acinetobacter sp. ASP199
KEGG pathway acaq00730
Class: Metabolism > Metabolism of cofactors and vitamins
